A KEGG organism pathway
Organism: Bradyrhizobium brasilense 5G1B (Prokaryotes > Bacteria > Alphaproteobacteria > Bradyrhizobium)
Projected from a reference pathway through KEGG orthologs, so not all of it need apply to this organism.

Interactions and regulation (reference wiring, genes placed by orthology):
Key: -> activation, -| inhibition, => induced expression, =| repressed expression, --- binding, -+- dissociation, ..> indirect effect, -/- lost interaction, ... state change.
Sulfate/Thiosulfate is linked to the complex of QA635_37875 [cysA] + cysW + cysT (relation type not given)
Orthophosphate is linked to the complex of pstB + pstA + pstC + pstS (relation type not given)
Tungstate is linked to the complex of QA635_13300 [tupB] + QA635_13305 [tupA] (relation type not given)
Nitrate/Nitrite/Cyanate is linked to the complex of QA635_16790 [nrtC]/QA635_29445 [nrtC] + ntrB + QA635_16780 [nrtA]/QA635_29455 [nrtA] (relation type not given)
Orthophosphoric monoester is linked to the complex of phnC + phnE + phnD (relation type not given)
Alkanesulfonate is linked to the complex of QA635_07355 [ssuB] group (QA635_07355 [ssuB], QA635_09895 [ssuB], QA635_12245 [ssuB], QA635_14010 [ssuB], QA635_29940 [ssuB], QA635_41085 [ssuB]) + QA635_07350 [ssuC] group (QA635_07350 [ssuC], QA635_09900 [ssuC], QA635_12250 [ssuC], QA635_14015 [ssuC], QA635_29945 [ssuC], QA635_41090 [ssuC]) + QA635_07335 [ssuA] group (QA635_07335 [ssuA], QA635_07340 [ssuA], QA635_09890 [ssuA], QA635_12240 [ssuA], QA635_14050 [ssuA], QA635_29925 [ssuA], QA635_29950 [ssuA], QA635_29955 [ssuA], QA635_41095 [ssuA]) (relation type not given)
L-Glutamate/L-Aspartate is linked to the complex of QA635_36510 [gltL] + QA635_36520 [gltJ] + QA635_36515 [gltK] + QA635_00105 [gltI]/QA635_21300 [gltI]/QA635_36525 [gltI] (relation type not given)
Spermidine/Putrescine is linked to QA635_08380 [potA] (relation type not given)
Fe3+ is linked to the complex of QA635_02540 [afuC] + QA635_02530 [afuB]/QA635_08375 [afuB]/QA635_29625 [afuB] + QA635_02535 [afuA] group (QA635_02535 [afuA], QA635_08370 [afuA], QA635_08385 [afuA], QA635_15360 [afuA], QA635_20705 [afuA], QA635_29620 [afuA]) (relation type not given)
Molybdate is linked to the complex of modC + modB/QA635_34860 [modB] + modA group (modA, QA635_12870 [modA], QA635_14060 [modA], QA635_15350 [modA], QA635_24060 [modA], QA635_39140 [modA]) (relation type not given)
L-Amino acid is linked to the complex of QA635_21710 [aapP] + QA635_21705 [aapM]/QA635_31125 [aapM] + QA635_21700 [aapQ]/QA635_31130 [aapQ] + QA635_03445 [aapJ]/QA635_21695 [aapJ]/QA635_31145 [aapJ] (relation type not given)
Putrescine is linked to the complex of QA635_06640 [potI] + QA635_06630 [potG] + QA635_25640 [potF] + QA635_06635 [potH] (relation type not given)
Maltose/Maltodextrin is linked to ugpC group (ugpC, QA635_11205 [malK], QA635_04275 [msmX], QA635_12210 [msmX], QA635_12215 [msmX], QA635_12395 [msmX], QA635_12400 [msmX], QA635_29615 [msmX], QA635_32860 [msmX]) (relation type not given)
Betaine/Choline/L-Proline is linked to the complex of QA635_09170 [opuA]/QA635_13930 [opuA] + QA635_09175 [opuC]/QA635_13925 [opuC] (relation type not given)
Galactose oligosaccharide/Cyclomaltodextrin/Maltodextrin is linked to ugpC group (relation type not given)
L-Valine/L-Leucine/L-Isoleucine is linked to the complex of QA635_09465 [livG] group (QA635_09465 [livG], QA635_04810 [livF], QA635_09245 [livF], QA635_10885 [livF], QA635_13715 [livF], QA635_14075 [livF], QA635_14875 [livF], QA635_15280 [livF], QA635_15655 [livF], QA635_15745 [livF], QA635_17065 [livF], QA635_24670 [livF], QA635_25130 [livF], QA635_26375 [livF], QA635_26740 [livF], QA635_28620 [livF], QA635_28705 [livF], QA635_28895 [livF], QA635_29595 [livF], QA635_29710 [livF], QA635_31235 [livF], QA635_34005 [livF], QA635_36815 [livF], QA635_39290 [livF], QA635_39370 [livF], QA635_39800 [livF], QA635_40815 [livF]) + QA635_13710 [livG] group (QA635_09465 [livG], QA635_13710 [livG], QA635_28625 [livG], QA635_39365 [livG], QA635_40810 [livG], QA635_04805 [livG], QA635_09700 [livG], QA635_10865 [livG], QA635_14070 [livG], QA635_14870 [livG], QA635_15275 [livG], QA635_15680 [livG], QA635_15740 [livG], QA635_17075 [livG], QA635_24675 [livG], QA635_25110 [livG], QA635_26365 [livG], QA635_26745 [livG], QA635_28900 [livG], QA635_29590 [livG], QA635_29715 [livG], QA635_31240 [livG], QA635_34010 [livG], QA635_36810 [livG], QA635_39285 [livG], QA635_39805 [livG]) + livM group (livM, QA635_29720 [livH], QA635_04800 [livM], QA635_09465 [livG], QA635_09705 [livM], QA635_10875 [livM], QA635_13710 [livG], QA635_14085 [livM], QA635_14860 [livM], QA635_15270 [livM], QA635_15665 [livM], QA635_15735 [livM], QA635_24655 [livM], QA635_25120 [livM], QA635_26385 [livM], QA635_26730 [livM], QA635_28015 [livM], QA635_28625 [livG], QA635_28715 [livM], QA635_28905 [livM], QA635_29585 [livM], QA635_31255 [livM], QA635_33995 [livM], QA635_36805 [livM], QA635_39300 [livM], QA635_39365 [livG], QA635_39810 [livM], QA635_40810 [livG]) + QA635_04795 [livH] group (QA635_04795 [livH], QA635_09230 [livH], QA635_09460 [livH], QA635_09710 [livH], QA635_10870 [livH], QA635_13705 [livH], QA635_14080 [livH], QA635_14855 [livH], QA635_15265 [livH], QA635_15670 [livH], QA635_15730 [livH], QA635_17085 [livH], QA635_24660 [livH], QA635_25115 [livH], QA635_26380 [livH], QA635_26735 [livH], QA635_28020 [livH], QA635_28630 [livH], QA635_28720 [livH], QA635_28910 [livH], QA635_29580 [livH], QA635_29720 [livH], QA635_31250 [livH], QA635_34000 [livH], QA635_36800 [livH], QA635_39295 [livH], QA635_39360 [livH], QA635_39815 [livH], QA635_40805 [livH]) + QA635_03110 [livK] group (QA635_03110 [livK], QA635_03145 [livK], QA635_03255 [livK], QA635_04750 [livK], QA635_04790 [livK], QA635_05705 [livK], QA635_05890 [livK], QA635_06365 [livK], QA635_07700 [livK], QA635_09225 [livK], QA635_09455 [livK], QA635_09560 [livK], QA635_09720 [livK], QA635_10880 [livK], QA635_11060 [livK], QA635_11665 [livK], QA635_12470 [livK], QA635_12720 [livK], QA635_12910 [livK], QA635_13185 [livK], QA635_13700 [livK], QA635_13995 [livK], QA635_14260 [livK], QA635_14850 [livK], QA635_15260 [livK], QA635_15660 [livK], QA635_15720 [livK], QA635_15790 [livK], QA635_16735 [livK], QA635_17060 [livK], QA635_18450 [livK], QA635_18665 [livK], QA635_20045 [livK], QA635_20710 [livK], QA635_23510 [livK], QA635_24555 [livK], QA635_24665 [livK], QA635_25125 [livK], QA635_25475 [livK], QA635_26390 [livK], QA635_26750 [livK], QA635_26900 [livK], QA635_27240 [livK], QA635_28005 [livK], QA635_28025 [livK], QA635_28635 [livK], QA635_28725 [livK], QA635_28915 [livK], QA635_29575 [livK], QA635_29725 [livK], QA635_29880 [livK], QA635_31090 [livK], QA635_31260 [livK], QA635_31315 [livK], QA635_32015 [livK], QA635_32355 [livK], QA635_34015 [livK], QA635_34025 [livK], QA635_36795 [livK], QA635_39305 [livK], QA635_39310 [livK], QA635_39315 [livK], QA635_39320 [livK], QA635_39325 [livK], QA635_39380 [livK], QA635_39790 [livK], QA635_40310 [livK], QA635_40355 [livK], QA635_40465 [livK], QA635_40500 [livK], QA635_40800 [livK], QA635_41000 [livK], QA635_41045 [livK], QA635_41155 [livK], QA635_41160 [livK]) (relation type not given)
Melibiose/Raffinose/Isomaltotriose is linked to QA635_04275 [msmX] group (ugpC, QA635_04275 [msmX], QA635_12210 [msmX], QA635_12215 [msmX], QA635_12395 [msmX], QA635_12400 [msmX], QA635_29615 [msmX], QA635_32860 [msmX]) (relation type not given)
Mannitol/D-Sorbitol is linked to the complex of ugpC group + QA635_11200 [smoG] + QA635_11195 [smoF] + QA635_11190 [smoE] (relation type not given)
Urea is linked to the complex of urtE/QA635_26800 [urtE]/QA635_40650 [urtE] + urtD/QA635_26805 [urtD]/QA635_40655 [urtD] + urtC/QA635_26810 [urtC]/QA635_40660 [urtC] + urtB/QA635_26815 [urtB]/QA635_40670 [urtB] + urtA group (urtA, QA635_14270 [urtA], QA635_24860 [urtA], QA635_26820 [urtA], QA635_26890 [urtA], QA635_40665 [urtA], QA635_40680 [urtA], QA635_40685 [urtA]) (relation type not given)
Sucrose/Maltose/alpha,alpha-Trehalose is linked to QA635_04275 [msmX] group (relation type not given)
alpha,alpha-Trehalose/Maltose is linked to QA635_11205 [malK] (relation type not given)
Cellobiose is linked to QA635_04275 [msmX] group (relation type not given)
alpha-1,5-L-Arabinobiose/alpha-1,5-L-Arabinotriose/alpha-1,5-L-Arabinotetraose is linked to QA635_04275 [msmX] group (relation type not given)
Chitobiose is linked to QA635_04275 [msmX] group (relation type not given)
Phospholipid is linked to the complex of QA635_15990 [mlaF]/QA635_30505 [mlaF] + QA635_15985 [mlaE]/QA635_30510 [mlaE] + QA635_07220 [mlaD]/QA635_15995 [mlaD]/QA635_30500 [mlaD] (relation type not given)
D-Glucose/D-Mannose is linked to QA635_04275 [msmX] group (relation type not given)
Adenosine/Inosine/Uridine is linked to the complex of QA635_30065 [bmpA] + QA635_30075 [nupC] + QA635_30085 [nupA] + QA635_30070 [nupB] (relation type not given)
AI-2/D-Ribose/D-Xylose is linked to the complex of QA635_09520 [rbsA] group (QA635_09520 [rbsA], QA635_21040 [rbsA], QA635_26445 [rbsA], QA635_31435 [rbsA]) + QA635_03705 [rbsC] group (QA635_03705 [rbsC], QA635_03715 [rbsC], QA635_09500 [rbsC], QA635_09515 [rbsC], QA635_21035 [rbsC], QA635_26320 [rbsC], QA635_26330 [rbsC], QA635_26450 [rbsC], QA635_26455 [rbsC], QA635_27285 [rbsC], QA635_27295 [rbsC], QA635_31430 [rbsC]) + QA635_03710 [rbsB] group (QA635_03710 [rbsB], QA635_09495 [rbsB], QA635_09525 [rbsB], QA635_21045 [rbsB], QA635_26325 [rbsB], QA635_27290 [rbsB], QA635_31425 [rbsB]) (relation type not given)
sn-Glycerol 3-phosphate is linked to the complex of QA635_00530 [ugpC] + ugpE + ugpA + ugpB (relation type not given)
Glycerol is linked to the complex of QA635_10270 [glpS] + QA635_10285 [glpQ] + QA635_10280 [glpP] + QA635_10295 [glpV] + QA635_10275 [glpT] (relation type not given)

Genes:
QA635_37890: sulfate ABC transporter substrate-binding protein [K23163]
cysT (QA635_37885): sulfate ABC transporter permease subunit CysT [K02046]
cysW (QA635_37880): sulfate ABC transporter permease subunit CysW [K02047]
QA635_37875: sulfate ABC transporter ATP-binding protein [K02045; EC 7.3.2.3]
QA635_13305: extracellular solute-binding protein [K05772]
QA635_13300: ABC transporter permease [K05773]
QA635_16780: CmpA/NrtA family ABC transporter substrate-binding protein [K15576]
QA635_29455: CmpA/NrtA family ABC transporter substrate-binding protein [K15576]
ntrB (QA635_16785): nitrate ABC transporter permease [K15577]
ntrB (QA635_29450): nitrate ABC transporter permease [K15577]
QA635_16790: ABC transporter ATP-binding protein [K15578; EC 7.3.2.4]
QA635_29445: ABC transporter ATP-binding protein [K15578; EC 7.3.2.4]
QA635_07335: sulfonate ABC transporter substrate-binding protein [K15553]
QA635_07340: sulfonate ABC transporter substrate-binding protein [K15553]
QA635_09890: ABC transporter substrate-binding protein [K15553]
QA635_12240: ABC transporter substrate-binding protein [K15553]
QA635_14050: ABC transporter substrate-binding protein [K15553]
QA635_29925: ABC transporter substrate-binding protein [K15553]
QA635_29950: ABC transporter substrate-binding protein [K15553]
QA635_29955: ABC transporter substrate-binding protein [K15553]
QA635_41095: aliphatic sulfonate ABC transporter substrate-binding protein [K15553]
QA635_07350: ABC transporter permease subunit [K15554]
QA635_09900: ABC transporter permease [K15554]
QA635_12250: ABC transporter permease [K15554]
QA635_14015: ABC transporter permease [K15554]
QA635_29945: ABC transporter permease subunit [K15554]
QA635_41090: ABC transporter permease [K15554]
QA635_07355: ATP-binding cassette domain-containing protein [K15555; EC 7.6.2.14]
QA635_09895: ABC transporter ATP-binding protein [K15555; EC 7.6.2.14]
QA635_12245: ABC transporter ATP-binding protein [K15555; EC 7.6.2.14]
QA635_14010: ABC transporter ATP-binding protein [K15555; EC 7.6.2.14]
QA635_29940: ABC transporter ATP-binding protein [K15555; EC 7.6.2.14]
QA635_41085: ABC transporter ATP-binding protein [K15555; EC 7.6.2.14]
modA (QA635_04480): molybdate ABC transporter substrate-binding protein [K02020]
QA635_12870: substrate-binding domain-containing protein [K02020]
QA635_14060: substrate-binding domain-containing protein [K02020]
QA635_15350: substrate-binding domain-containing protein [K02020]
QA635_24060: substrate-binding domain-containing protein [K02020]
QA635_39140: substrate-binding domain-containing protein [K02020]
modB (QA635_04475): molybdate ABC transporter permease subunit [K02018]
QA635_34860: molybdenum ABC transporter permease [K02018]
modC (QA635_04470): molybdenum ABC transporter ATP-binding protein [K02017; EC 7.3.2.5]
modC (QA635_34555): molybdenum ABC transporter ATP-binding protein [K02017; EC 7.3.2.5]
QA635_02535: substrate-binding domain-containing protein [K02012]
QA635_08370: extracellular solute-binding protein [K02012]
QA635_08385: extracellular solute-binding protein [K02012]
QA635_15360: substrate-binding domain-containing protein [K02012]
QA635_20705: extracellular solute-binding protein [K02012]
QA635_29620: extracellular solute-binding protein [K02012]
QA635_02530: iron ABC transporter permease [K02011]
QA635_08375: iron ABC transporter permease [K02011]
QA635_29625: iron ABC transporter permease [K02011]
QA635_02540: ABC transporter ATP-binding protein [K02010; EC 7.2.2.7]
QA635_08380: ABC transporter ATP-binding protein [K11072; EC 7.6.2.11]
QA635_25640: polyamine ABC transporter substrate-binding protein [K11073]
QA635_06640: ABC transporter permease [K11074]
QA635_06635: ABC transporter permease subunit [K11075]
QA635_06630: ABC transporter ATP-binding protein [K11076; EC 7.6.2.16]
QA635_09175: ABC transporter permease/substrate-binding protein [K05845, K05846]
QA635_13925: ABC transporter permease/substrate-binding protein [K05845, K05846]
QA635_09170: ATP-binding cassette domain-containing protein [K05847; EC 7.6.2.9]
QA635_13930: ATP-binding cassette domain-containing protein [K05847; EC 7.6.2.9]
QA635_11205: ABC transporter ATP-binding protein [K10111; EC 7.5.2.-]
QA635_04275: ABC transporter ATP-binding protein [K10112; EC 7.5.2.-]
QA635_12210: ABC transporter ATP-binding protein [K10112; EC 7.5.2.-]
QA635_12215: ABC transporter ATP-binding protein [K10112; EC 7.5.2.-]
ugpC (QA635_12305): sn-glycerol-3-phosphate ABC transporter ATP-binding protein UgpC [K10112; EC 7.5.2.-]
QA635_12395: ABC transporter ATP-binding protein [K10112; EC 7.5.2.-]
QA635_12400: ABC transporter ATP-binding protein [K10112; EC 7.5.2.-]
ugpC (QA635_22270): sn-glycerol-3-phosphate ABC transporter ATP-binding protein UgpC [K10112; EC 7.5.2.-]
ugpC (QA635_25430): sn-glycerol-3-phosphate ABC transporter ATP-binding protein UgpC [K10112; EC 7.5.2.-]
QA635_29615: ABC transporter ATP-binding protein [K10112; EC 7.5.2.-]
ugpC (QA635_31380): sn-glycerol-3-phosphate ABC transporter ATP-binding protein UgpC [K10112; EC 7.5.2.-]
QA635_32860: ABC transporter ATP-binding protein [K10112; EC 7.5.2.-]
QA635_11190: sugar ABC transporter substrate-binding protein [K10227]
QA635_11195: sugar ABC transporter permease [K10228]
QA635_11200: carbohydrate ABC transporter permease [K10229]
chvE (QA635_27155): sugar ABC transporter substrate-binding protein [K10546]
gguB (QA635_27145): sugar ABC transporter permease [K10547]
gguA (QA635_27150): sugar ABC transporter ATP-binding protein [K10548; EC 7.5.2.-]
QA635_07220: MlaD family protein [K02067]
QA635_15995: MlaD family protein [K02067]
QA635_30500: ABC-type transport auxiliary lipoprotein family protein [K02067]
QA635_15985: ABC transporter permease [K02066]
QA635_30510: ABC transporter permease [K02066]
QA635_15990: ABC transporter ATP-binding protein [K02065]
QA635_30505: ATP-binding cassette domain-containing protein [K02065]
QA635_30065: BMP family ABC transporter substrate-binding protein [K07335]
QA635_30070: ABC transporter permease [K23535]
QA635_30075: ABC transporter permease [K23536]
QA635_30085: ABC transporter ATP-binding protein [K23537]
QA635_03710: sugar ABC transporter substrate-binding protein [K10439]
QA635_09495: sugar-binding protein [K10439]
QA635_09525: sugar-binding protein [K10439]
QA635_21045: sugar ABC transporter substrate-binding protein [K10439]
QA635_26325: sugar ABC transporter substrate-binding protein [K10439]
QA635_27290: sugar ABC transporter substrate-binding protein [K10439]
QA635_31425: substrate-binding domain-containing protein [K10439]
QA635_03705: SMP-30/gluconolactonase/LRE family protein [K10440]
QA635_03715: ABC transporter permease [K10440]
QA635_09500: ABC transporter permease [K10440]
QA635_09515: ABC transporter permease [K10440]
QA635_21035: ABC transporter permease [K10440]
QA635_26320: SMP-30/gluconolactonase/LRE family protein [K10440]
QA635_26330: ABC transporter permease [K10440]
QA635_26450: ABC transporter permease [K10440]
QA635_26455: ABC transporter permease [K10440]
QA635_27285: SMP-30/gluconolactonase/LRE family protein [K10440]
QA635_27295: ABC transporter permease [K10440]
QA635_31430: ABC transporter permease [K10440]
QA635_09520: sugar ABC transporter ATP-binding protein [K10441; EC 7.5.2.7]
QA635_21040: sugar ABC transporter ATP-binding protein [K10441; EC 7.5.2.7]
QA635_26445: sugar ABC transporter ATP-binding protein [K10441; EC 7.5.2.7]
QA635_31435: sugar ABC transporter ATP-binding protein [K10441; EC 7.5.2.7]
QA635_10295: ABC transporter substrate-binding protein [K17321]
QA635_10280: sugar ABC transporter permease [K17322]
QA635_10285: carbohydrate ABC transporter permease [K17323]
QA635_10270: ABC transporter ATP-binding protein [K17324]
QA635_10275: ABC transporter ATP-binding protein [K17325]
ugpB (QA635_00515): sn-glycerol-3-phosphate ABC transporter substrate-binding protein UgpB [K05813]
ugpB (QA635_04675): sn-glycerol-3-phosphate ABC transporter substrate-binding protein UgpB [K05813]
ugpA (QA635_00520): sn-glycerol-3-phosphate ABC transporter permease UgpA [K05814]
ugpE (QA635_00525): sn-glycerol-3-phosphate ABC transporter permease UgpE [K05815]
QA635_00530: sn-glycerol-3-phosphate import ATP-binding protein UgpC [K05816; EC 7.6.2.10]
pstS (QA635_04910): phosphate ABC transporter substrate-binding protein PstS [K02040]
pstS (QA635_16850): phosphate ABC transporter substrate-binding protein PstS [K02040]
pstC (QA635_04915): phosphate ABC transporter permease subunit PstC [K02037]
pstA (QA635_04920): phosphate ABC transporter permease PstA [K02038]
pstB (QA635_04925): phosphate ABC transporter ATP-binding protein PstB [K02036; EC 7.3.2.1]
phnD (QA635_31020): phosphonate ABC transporter substrate-binding protein [K02044]
phnE (QA635_31010): phosphonate ABC transporter, permease protein PhnE [K02042]
phnE (QA635_31015): phosphonate ABC transporter, permease protein PhnE [K02042]
phnC (QA635_31025): phosphonate ABC transporter ATP-binding protein [K02041; EC 7.3.2.2]
QA635_00105: amino acid ABC transporter substrate-binding protein [K10001]
QA635_21300: amino acid ABC transporter substrate-binding protein [K10001]
QA635_36525: amino acid ABC transporter substrate-binding protein [K10001]
QA635_36515: ABC transporter permease subunit [K10002]
QA635_36520: amino acid ABC transporter permease [K10003]
QA635_36510: amino acid ABC transporter ATP-binding protein [K10004; EC 7.4.2.1]
QA635_03445: amino acid ABC transporter substrate-binding protein [K09969]
QA635_21695: amino acid ABC transporter substrate-binding protein [K09969]
QA635_31145: amino acid ABC transporter substrate-binding protein [K09969]
QA635_21700: ABC transporter permease subunit [K09970]
QA635_31130: ABC transporter permease subunit [K09970]
QA635_21705: amino acid ABC transporter permease [K09971]
QA635_31125: amino acid ABC transporter permease [K09971]
QA635_21710: amino acid ABC transporter ATP-binding protein [K09972; EC 7.4.2.1]
QA635_03110: ABC transporter substrate-binding protein [K01999]
QA635_03145: ABC transporter substrate-binding protein [K01999]
QA635_03255: ABC transporter substrate-binding protein [K01999]
QA635_04750: ABC transporter substrate-binding protein [K01999]
QA635_04790: ABC transporter substrate-binding protein [K01999]
QA635_05705: ABC transporter substrate-binding protein [K01999]
QA635_05890: ABC transporter substrate-binding protein [K01999]
QA635_06365: ABC transporter substrate-binding protein [K01999]
QA635_07700: ABC transporter substrate-binding protein [K01999]
QA635_09225: ABC transporter substrate-binding protein [K01999]
QA635_09455: ABC transporter substrate-binding protein [K01999]
QA635_09560: branched-chain amino acid ABC transporter substrate-binding protein [K01999]
QA635_09720: ABC transporter substrate-binding protein [K01999]
QA635_10880: ABC transporter substrate-binding protein [K01999]
QA635_11060: ABC transporter substrate-binding protein [K01999]
QA635_11665: ABC transporter substrate-binding protein [K01999]
QA635_12470: ABC transporter substrate-binding protein [K01999]
QA635_12720: ABC transporter substrate-binding protein [K01999]
QA635_12910: ABC transporter substrate-binding protein [K01999]
QA635_13185: ABC transporter substrate-binding protein [K01999]
QA635_13700: ABC transporter substrate-binding protein [K01999]
QA635_13995: ABC transporter substrate-binding protein [K01999]
QA635_14260: transporter substrate-binding domain-containing protein [K01999]
QA635_14850: ABC transporter substrate-binding protein [K01999]
QA635_15260: ABC transporter substrate-binding protein [K01999]
QA635_15660: ABC transporter substrate-binding protein [K01999]
QA635_15720: ABC transporter substrate-binding protein [K01999]
QA635_15790: ABC transporter substrate-binding protein [K01999]
QA635_16735: ABC transporter substrate-binding protein [K01999]
QA635_17060: branched-chain amino acid ABC transporter substrate-binding protein [K01999]
QA635_18450: ABC transporter substrate-binding protein [K01999]
QA635_18665: ABC transporter substrate-binding protein [K01999]
QA635_20045: ABC transporter substrate-binding protein [K01999]
QA635_20710: ABC transporter substrate-binding protein [K01999]
QA635_23510: ABC transporter substrate-binding protein [K01999]
QA635_24555: ABC transporter substrate-binding protein [K01999]
QA635_24665: ABC transporter substrate-binding protein [K01999]
QA635_25125: ABC transporter substrate-binding protein [K01999]
QA635_25475: ABC transporter substrate-binding protein [K01999]
QA635_26390: ABC transporter substrate-binding protein [K01999]
QA635_26750: ABC transporter substrate-binding protein [K01999]
QA635_26900: transporter substrate-binding domain-containing protein [K01999]
QA635_27240: ABC transporter substrate-binding protein [K01999]
QA635_28005: ABC transporter substrate-binding protein [K01999]
QA635_28025: ABC transporter substrate-binding protein [K01999]
QA635_28635: ABC transporter substrate-binding protein [K01999]
QA635_28725: amino acid ABC transporter substrate-binding protein [K01999]
QA635_28915: ABC transporter substrate-binding protein [K01999]
QA635_29575: ABC transporter substrate-binding protein [K01999]
QA635_29725: ABC transporter substrate-binding protein [K01999]
QA635_29880: ABC transporter substrate-binding protein [K01999]
QA635_31090: ABC transporter substrate-binding protein [K01999]
QA635_31260: ABC transporter substrate-binding protein [K01999]
QA635_31315: ABC transporter substrate-binding protein [K01999]
QA635_32015: branched-chain amino acid ABC transporter substrate-binding protein [K01999]
QA635_32355: branched-chain amino acid ABC transporter substrate-binding protein [K01999]
QA635_34015: ABC transporter substrate-binding protein [K01999]
QA635_34025: ABC transporter substrate-binding protein [K01999]
QA635_36795: branched-chain amino acid ABC transporter substrate-binding protein [K01999]
QA635_39305: ABC transporter substrate-binding protein [K01999]
QA635_39310: ABC transporter substrate-binding protein [K01999]
QA635_39315: ABC transporter substrate-binding protein [K01999]
QA635_39320: ABC transporter substrate-binding protein [K01999]
QA635_39325: ABC transporter substrate-binding protein [K01999]
QA635_39380: ABC transporter substrate-binding protein [K01999]
QA635_39790: ABC transporter substrate-binding protein [K01999]
QA635_40310: ABC transporter substrate-binding protein [K01999]
QA635_40355: ABC transporter substrate-binding protein [K01999]
QA635_40465: ABC transporter substrate-binding protein [K01999]
QA635_40500: ABC transporter substrate-binding protein [K01999]
QA635_40800: substrate-binding protein [K01999]
QA635_41000: ABC transporter substrate-binding protein [K01999]
QA635_41045: ABC transporter substrate-binding protein [K01999]
QA635_41155: ABC transporter substrate-binding protein [K01999]
QA635_41160: ABC transporter substrate-binding protein [K01999]
QA635_04795: branched-chain amino acid ABC transporter permease [K01997]
QA635_09230: branched-chain amino acid ABC transporter permease [K01997]
QA635_09460: branched-chain amino acid ABC transporter permease [K01997]
QA635_09710: branched-chain amino acid ABC transporter permease [K01997]
QA635_10870: branched-chain amino acid ABC transporter permease [K01997]
QA635_13705: branched-chain amino acid ABC transporter permease [K01997]
QA635_14080: branched-chain amino acid ABC transporter permease [K01997]
QA635_14855: branched-chain amino acid ABC transporter permease [K01997]
QA635_15265: branched-chain amino acid ABC transporter permease [K01997]
QA635_15670: branched-chain amino acid ABC transporter permease [K01997]
QA635_15730: branched-chain amino acid ABC transporter permease [K01997]
QA635_17085: branched-chain amino acid ABC transporter permease LivH [K01997]
QA635_24660: branched-chain amino acid ABC transporter permease [K01997]
QA635_25115: branched-chain amino acid ABC transporter permease [K01997]
QA635_26380: branched-chain amino acid ABC transporter permease [K01997]
QA635_26735: branched-chain amino acid ABC transporter permease [K01997]
QA635_28020: branched-chain amino acid ABC transporter permease [K01997]
QA635_28630: branched-chain amino acid ABC transporter permease [K01997]
QA635_28720: branched-chain amino acid ABC transporter permease [K01997]
QA635_28910: branched-chain amino acid ABC transporter permease [K01997]
QA635_29580: branched-chain amino acid ABC transporter permease [K01997]
QA635_29720: ABC transporter permease [K01997, K01998]
QA635_31250: branched-chain amino acid ABC transporter permease [K01997]
QA635_34000: branched-chain amino acid ABC transporter permease [K01997]
QA635_36800: branched-chain amino acid ABC transporter permease [K01997]
QA635_39295: branched-chain amino acid ABC transporter permease [K01997]
QA635_39360: branched-chain amino acid ABC transporter permease [K01997]
QA635_39815: branched-chain amino acid ABC transporter permease [K01997]
QA635_40805: branched-chain amino acid ABC transporter permease [K01997]
QA635_04800: branched-chain amino acid ABC transporter permease [K01998]
QA635_09465: branched-chain amino acid ABC transporter ATP-binding protein/permease [K01995, K01996, K01998]
QA635_09705: branched-chain amino acid ABC transporter permease [K01998]
QA635_10875: branched-chain amino acid ABC transporter permease [K01998]
QA635_13710: ATP-binding cassette domain-containing protein [K01995, K01998]
QA635_14085: branched-chain amino acid ABC transporter permease [K01998]
QA635_14860: branched-chain amino acid ABC transporter permease [K01998]
QA635_15270: branched-chain amino acid ABC transporter permease [K01998]
QA635_15665: branched-chain amino acid ABC transporter permease [K01998]
QA635_15735: branched-chain amino acid ABC transporter permease [K01998]
livM (QA635_17080): high-affinity branched-chain amino acid ABC transporter permease LivM [K01998]
QA635_24655: branched-chain amino acid ABC transporter permease [K01998]
QA635_25120: branched-chain amino acid ABC transporter permease [K01998]
QA635_26385: branched-chain amino acid ABC transporter permease [K01998]
QA635_26730: branched-chain amino acid ABC transporter permease [K01998]
QA635_28015: branched-chain amino acid ABC transporter permease [K01998]
QA635_28625: branched-chain amino acid ABC transporter ATP-binding protein/permease [K01995, K01998]
QA635_28715: branched-chain amino acid ABC transporter permease [K01998]
QA635_28905: branched-chain amino acid ABC transporter permease [K01998]
QA635_29585: branched-chain amino acid ABC transporter permease [K01998]
QA635_31255: branched-chain amino acid ABC transporter permease [K01998]
QA635_33995: branched-chain amino acid ABC transporter permease [K01998]
QA635_36805: branched-chain amino acid ABC transporter permease [K01998]
QA635_39300: branched-chain amino acid ABC transporter permease [K01998]
QA635_39365: branched-chain amino acid ABC transporter ATP-binding protein/permease [K01995, K01998]
QA635_39810: branched-chain amino acid ABC transporter permease [K01998]
QA635_40810: branched-chain amino acid ABC transporter ATP-binding protein/permease [K01995, K01998]
QA635_04805: ABC transporter ATP-binding protein [K01995]
QA635_09700: ABC transporter ATP-binding protein [K01995]
QA635_10865: ABC transporter ATP-binding protein [K01995]
QA635_14070: ABC transporter ATP-binding protein [K01995]
QA635_14870: ABC transporter ATP-binding protein [K01995]
QA635_15275: ABC transporter ATP-binding protein [K01995]
QA635_15680: ABC transporter ATP-binding protein [K01995]
QA635_15740: ABC transporter ATP-binding protein [K01995]
QA635_17075: ABC transporter ATP-binding protein [K01995]
QA635_24675: ABC transporter ATP-binding protein [K01995]
QA635_25110: ABC transporter ATP-binding protein [K01995]
QA635_26365: ATP-binding cassette domain-containing protein [K01995]
QA635_26745: ABC transporter ATP-binding protein [K01995]
QA635_28900: ABC transporter ATP-binding protein [K01995]
QA635_29590: ABC transporter ATP-binding protein [K01995]
QA635_29715: ABC transporter ATP-binding protein [K01995]
QA635_31240: ABC transporter ATP-binding protein [K01995]
QA635_34010: ABC transporter ATP-binding protein [K01995]
QA635_36810: ABC transporter ATP-binding protein [K01995]
QA635_39285: ABC transporter ATP-binding protein [K01995]
QA635_39805: ABC transporter ATP-binding protein [K01995]
QA635_04810: ABC transporter ATP-binding protein [K01996]
QA635_09245: ABC transporter ATP-binding protein [K01996]
QA635_10885: ABC transporter ATP-binding protein [K01996]
QA635_13715: ABC transporter ATP-binding protein [K01996]
QA635_14075: ABC transporter ATP-binding protein [K01996]
QA635_14875: ABC transporter ATP-binding protein [K01996]
QA635_15280: ABC transporter ATP-binding protein [K01996]
QA635_15655: ABC transporter ATP-binding protein [K01996]
QA635_15745: ABC transporter ATP-binding protein [K01996]
QA635_17065: ABC transporter ATP-binding protein [K01996]
QA635_24670: ABC transporter ATP-binding protein [K01996]
QA635_25130: ABC transporter ATP-binding protein [K01996]
QA635_26375: ABC transporter ATP-binding protein [K01996]
QA635_26740: ABC transporter ATP-binding protein [K01996]
QA635_28620: ABC transporter ATP-binding protein [K01996]
QA635_28705: ABC transporter ATP-binding protein [K01996]
QA635_28895: ABC transporter ATP-binding protein [K01996]
QA635_29595: ABC transporter ATP-binding protein [K01996]
QA635_29710: ABC transporter ATP-binding protein [K01996]
QA635_31235: ABC transporter ATP-binding protein [K01996]
QA635_34005: ATP-binding cassette domain-containing protein [K01996]
QA635_36815: ABC transporter ATP-binding protein [K01996]
QA635_39290: ABC transporter ATP-binding protein [K01996]
QA635_39370: ABC transporter ATP-binding protein [K01996]
QA635_39800: ABC transporter ATP-binding protein [K01996]
QA635_40815: ABC transporter ATP-binding protein [K01996]
QA635_14270: transporter substrate-binding domain-containing protein [K11959]
QA635_24860: substrate-binding protein [K11959]
QA635_26820: urea ABC transporter substrate-binding protein [K11959]
QA635_26890: transporter substrate-binding domain-containing protein [K11959]
urtA (QA635_26975): urea ABC transporter substrate-binding protein [K11959]
urtA (QA635_38180): urea ABC transporter substrate-binding protein [K11959]
QA635_40665: substrate-binding protein [K11959]
QA635_40680: substrate-binding domain-containing protein [K11959]
QA635_40685: substrate-binding domain-containing protein [K11959]
urtB (QA635_14275): urea ABC transporter permease subunit UrtB [K11960]
QA635_26815: branched-chain amino acid ABC transporter permease [K11960]
urtB (QA635_26885): urea ABC transporter permease subunit UrtB [K11960]
urtB (QA635_26970): urea ABC transporter permease subunit UrtB [K11960]
urtB (QA635_38175): urea ABC transporter permease subunit UrtB [K11960]
QA635_40670: branched-chain amino acid ABC transporter permease [K11960]
urtC (QA635_14280): urea ABC transporter permease subunit UrtC [K11961]
QA635_26810: branched-chain amino acid ABC transporter permease [K11961]
urtC (QA635_26880): urea ABC transporter permease subunit UrtC [K11961]
urtC (QA635_26965): urea ABC transporter permease subunit UrtC [K11961]
urtC (QA635_38170): urea ABC transporter permease subunit UrtC [K11961]
QA635_40660: branched-chain amino acid ABC transporter permease [K11961]
urtD (QA635_14285): urea ABC transporter ATP-binding protein UrtD [K11962]
QA635_26805: ATP-binding cassette domain-containing protein [K11962]
urtD (QA635_26875): urea ABC transporter ATP-binding protein UrtD [K11962]
urtD (QA635_26960): urea ABC transporter ATP-binding protein UrtD [K11962]
urtD (QA635_38165): urea ABC transporter ATP-binding protein UrtD [K11962]
QA635_40655: ABC transporter ATP-binding protein [K11962]
urtE (QA635_14290): urea ABC transporter ATP-binding subunit UrtE [K11963]
QA635_26800: ABC transporter ATP-binding protein [K11963]
urtE (QA635_26870): urea ABC transporter ATP-binding subunit UrtE [K11963]
urtE (QA635_26955): urea ABC transporter ATP-binding subunit UrtE [K11963]
urtE (QA635_38160): urea ABC transporter ATP-binding subunit UrtE [K11963]
QA635_40650: ABC transporter ATP-binding protein [K11963]
QA635_38300: extracellular solute-binding protein [K13893]

Compounds on the reference map, across all species:
Orthophosphate; L-Glutamate; D-Glucose; Heme; Manganese; Glycine; Zinc cation; L-Alanine; L-Lysine; L-Aspartate; Glutathione; Sulfate; L-Arginine; L-Glutamine; L-Serine; Copper; L-Ornithine; L-Phenylalanine; Urea; Nitrite; Sucrose; sn-Glycerol 3-phosphate; D-Fructose; Oligopeptide; Dipeptide; Choline; Glycerol; Biotin; D-Ribose; L-Leucine; Putrescine; L-Histidine; myo-Inositol; N-Acetyl-D-glucosamine; L-Proline; L-Amino acid; D-Mannose; Cobalt ion; D-Xylose; L-Valine; Cellobiose; L-Threonine; Maltose; Adenosine; Lactose; Nitrate; Taurine; Riboflavin; L-Arabinose; HCO3-; Nickel; Inosine; Uridine; Spermidine; Thiosulfate; Deoxyguanosine; D-Galacturonate; Lipopolysaccharide; Thiamine; Xylitol; Guanosine; Mannitol; L-Isoleucine; 5-Aminolevulinate; Pectate; Cytidine; Carnitine; L-Cystine; Raffinose; Erythritol; Deoxyuridine; Deoxyadenosine; Betaine; D-Sorbitol; D-Methionine; Phospholipid; Deoxycytidine; Choline sulfate; Cyclomaltodextrin; alpha,alpha-Trehalose; Orthophosphoric monoester; Hydroxyproline; Inositol 1-phosphate; 4-Trimethylammoniobutanoate; 4-Amino-5-hydroxymethyl-2-methylpyrimidine; Sodium cation; Cyanate; D-Allose; Phthalate; Xylobiose; Bacitracin; Chitobiose; Nopaline; D-Rhamnose; Xanthosine; Lipoprotein; Maltotriose; Maltodextrin; Oleandomycin; Isomaltotriose; Digalacturonate; 2-Aminoethylphosphonate; Galactose oligosaccharide; Methyl beta-D-galactoside; (E)-4-(Trimethylammonio)but-2-enoate; Octopine; Ciprofloxacin; Melibiose; Deoxyinosine; Vitamin B12; Fe(III)hydroxamate; Fe(III)dicitrate; Fe-enterobactin; Molybdate; Norfloxacin; Capsular polysaccharide; Lipo-oligosaccharide; Teichoic acid; Hemine; Sparfloxacin; Moxifloxacin; Polymyxin B; Colistin sulfate; Fe2+; Fe3+; Alkanesulfonate; Coelichelin; AI-2; Mannopine; Nickel(2+); N-Formyl-4-amino-5-aminomethyl-2-methylpyrimidine; alpha-1,5-L-Arabinobiose; alpha-1,5-L-Arabinotriose; alpha-1,5-L-Arabinotetraose; Aldotetraouronic acid; Tungstate; D-Galactofuranose; S-Methyl-L-cysteine; Maltotetraose

The pathway described above: ABC transporters - Bradyrhizobium brasilense 5G1B
KEGG pathway baut02010
Class: Environmental Information Processing > Membrane transport

The ATP-binding cassette (ABC) transporters form one of the largest known protein families, and are widespread in bacteria, archaea, and eukaryotes. They couple ATP hydrolysis to active transport of a wide variety of substrates such as ions, sugars, lipids, sterols, peptides, proteins, and drugs. The structure of a prokaryotic ABC transporter usually consists of three components; typically two integral membrane proteins each having six transmembrane segments, two peripheral proteins that bind and hydrolyze ATP, and a periplasmic (or lipoprotein) substrate-binding protein. Many of the genes for the three components form operons as in fact observed in many bacterial and archaeal genomes. On the other hand, in a typical eukaryotic ABC transporter, the membrane spanning protein and the ATP-binding protein are fused, forming a multi-domain protein with the membrane-spanning domain (MSD) and the nucleotide-binding domain (NBD).
